# Metabolic pathways - Microcystis viridis (part 4 of 6)
KEGG pathway mvz01100
Organism: Microcystis viridis (Prokaryotes > Bacteria > Cyanobacteriota > Microcystis)
Derived from the reference map by orthology, which does not show that the pathway is active here.

## Shikimate pathway, phosphoenolpyruvate + erythrose-4P => chorismate (module M00022, partly present)
Step 2: 2-Dehydro-3-deoxy-D-arabino-heptonate 7-phosphate <=> 3-Dehydroquinate. 2-Dehydro-3-deoxy-D-arabino-heptonate 7-phosphate <=> 3-Dehydroquinate + Orthophosphate (R03083, EC 4.2.3.4). Catalysed by 3-dehydroquinate synthase: aroB (myaer102_02860).
Step 3: 3-Dehydroquinate <=> 3-Dehydroshikimate. 3-Dehydroquinate <=> 3-Dehydroshikimate + H2O (R03084, EC 4.2.1.10). Catalysed by 3-dehydroquinate dehydratase II: aroQ (myaer102_06370).
Step 4: 3-Dehydroshikimate <=> Shikimate. Reaction R02413. No gene is listed for this step.
Step 5: Shikimate <=> Shikimate 3-phosphate. ATP + Shikimate <=> ADP + Shikimate 3-phosphate (R02412, EC 2.7.1.71). Catalysed by shikimate kinase: aroK (myaer102_54300).
Step 6: Shikimate 3-phosphate <=> 5-O-(1-Carboxyvinyl)-3-phosphoshikimate. Phosphoenolpyruvate + Shikimate 3-phosphate <=> Orthophosphate + 5-O-(1-Carboxyvinyl)-3-phosphoshikimate (R03460, EC 2.5.1.19). Catalysed by 3-phosphoshikimate 1-carboxyvinyltransferase: aroA (myaer102_49090).
Step 7: 5-O-(1-Carboxyvinyl)-3-phosphoshikimate <=> Chorismate. 5-O-(1-Carboxyvinyl)-3-phosphoshikimate <=> Chorismate + Orthophosphate (R01714, EC 4.2.3.5). Catalysed by chorismate synthase: aroC (myaer102_52310).

## Thiamine biosynthesis, prokaryotes, AIR (+ DXP/tyrosine) => TMP/TPP (module M00127, partly present)
Step 1: Sulfur-carrier protein <=> Adenylyl-[sulfur-carrier protein]. Reaction R07459. No gene is listed for this step.
Step 2: Adenylyl-[sulfur-carrier protein] <=> Thiocarboxy-[sulfur-carrier protein]. Reaction R07461. No gene is listed for this step.
Step 3: New starting compound: L-Tyrosine <=> Iminoglycine. Reaction R10246. No gene is listed for this step.
Step 4: 1-Deoxy-D-xylulose 5-phosphate + Iminoglycine + Thiocarboxy-[sulfur-carrier protein] <=> 2-[(2R,5Z)-2-Carboxy-4-methylthiazol-5(2H)-ylidene]ethyl phosphate. 1-Deoxy-D-xylulose 5-phosphate + Iminoglycine + Thiocarboxy-[sulfur-carrier protein] <=> 2-[(2R,5Z)-2-Carboxy-4-methylthiazol-5(2H)-ylidene]ethyl phosphate + Sulfur-carrier protein + 2 H2O (R10247, EC 2.8.1.10). Catalysed by thiazole synthase: thiG (myaer102_48580).
Step 5: 2-[(2R,5Z)-2-Carboxy-4-methylthiazol-5(2H)-ylidene]ethyl phosphate <=> 2-(2-Carboxy-4-methylthiazol-5-yl)ethyl phosphate. Reaction R09977. No gene is listed for this step.
Step 6: New starting compound: Aminoimidazole ribotide <=> 4-Amino-2-methyl-5-(phosphooxymethyl)pyrimidine. Aminoimidazole ribotide + S-Adenosyl-L-methionine <=> 4-Amino-2-methyl-5-(phosphooxymethyl)pyrimidine + 5'-Deoxyadenosine + L-Methionine + Formate + CO (R03472, EC 4.1.99.17). Catalysed by phosphomethylpyrimidine synthase: thiC (myaer102_17730).
Step 7: 4-Amino-2-methyl-5-(phosphooxymethyl)pyrimidine <=> 4-Amino-5-hydroxymethyl-2-methylpyrimidine diphosphate. ATP + 4-Amino-2-methyl-5-(phosphooxymethyl)pyrimidine <=> ADP + 4-Amino-5-hydroxymethyl-2-methylpyrimidine diphosphate (R04509, EC 2.7.4.7). Catalysed by hydroxymethylpyrimidine/phosphomethylpyrimidine kinase: myaer102_03120.
Step 8: 4-Amino-5-hydroxymethyl-2-methylpyrimidine diphosphate + 2-(2-Carboxy-4-methylthiazol-5-yl)ethyl phosphate <=> Thiamin monophosphate. 4-Amino-5-hydroxymethyl-2-methylpyrimidine diphosphate + 2-(2-Carboxy-4-methylthiazol-5-yl)ethyl phosphate <=> Thiamin monophosphate + Diphosphate + CO2 (R10712, EC 2.5.1.3). Catalysed by thiamine-phosphate pyrophosphorylase: thiE (myaer102_16990).
Step 9: Thiamin monophosphate <=> Thiamin diphosphate. ATP + Thiamin monophosphate <=> ADP + Thiamin diphosphate (R00617, EC 2.7.4.16). Catalysed by thiamine-monophosphate kinase: myaer102_26330.

## Pyrimidine deoxyribonucleotide biosynthesis, UDP => dTTP (module M00938, partly present)
Step 1: UDP <=> dUDP. Reaction R02018 (myaer102_17830, myaer102_17760), as in step 7 of module M00053.
Step 2: dUDP <=> dUTP. Reaction R02331 (myaer102_28940), as in step 8 of module M00053.
Step 3: dUTP <=> dUMP. Reaction R02100. No gene is listed for this step.
Step 4: dUMP <=> dTMP. dUMP + 5,10-Methylenetetrahydrofolate <=> Dihydrofolate + dTMP (R02101, EC 2.1.1.45). Catalysed by thymidylate synthase: myaer102_16920.
Step 5: dTMP <=> dTDP. ATP + dTMP <=> ADP + dTDP (R02094, EC 2.7.4.9). Catalysed by dTMP kinase: myaer102_16930.
Step 6: dTDP <=> dTTP. ATP + dTDP <=> ADP + dTTP (R02093, EC 2.7.4.6). Catalysed by nucleoside-diphosphate kinase: myaer102_28940.

## CDP-Tyv biosynthesis, Glc-1P => CDP-Par => CDP-Tyv (module M01029, partly present)
Step 1: D-Glucose 1-phosphate <=> CDP-glucose. CTP + D-Glucose 1-phosphate <=> Diphosphate + CDP-glucose (R00956, EC 2.7.7.33). Catalysed by glucose-1-phosphate cytidylyltransferase: rfbF (myaer102_45060).
Step 2: CDP-glucose <=> CDP-4-dehydro-6-deoxy-D-glucose. CDP-glucose <=> CDP-4-dehydro-6-deoxy-D-glucose + H2O (R02426, EC 4.2.1.45). Catalysed by CDP-glucose 4,6-dehydratase: rfbG (myaer102_45070).
Step 3: CDP-4-dehydro-6-deoxy-D-glucose <=> CDP-4-dehydro-3,6-dideoxy-D-glucose. CDP-4-dehydro-3,6-dideoxy-D-glucose + NAD+ + H2O <=> CDP-4-dehydro-6-deoxy-D-glucose + NADH + H+ (R03391, EC 1.17.1.1). Catalysed by CDP-4-dehydro-6-deoxyglucose reductase, E1: myaer102_45080. Alternatively: CDP-4-dehydro-3,6-dideoxy-D-glucose + NADP+ + H2O <=> CDP-4-dehydro-6-deoxy-D-glucose + NADPH + H+ (R03392, EC 1.17.1.1). Catalysed by CDP-4-dehydro-6-deoxyglucose reductase, E1: myaer102_45080.
Step 4: CDP-4-dehydro-3,6-dideoxy-D-glucose <=> CDP-3,6-dideoxy-D-glucose. Reaction R04265. No gene is listed for this step.
Step 5: CDP-3,6-dideoxy-D-glucose <=> CDP-3,6-dideoxy-D-mannose (R04266, EC 5.1.3.10). Catalysed by CDP-paratose 2-epimerase: myaer102_20070, myaer102_20100.

## Methylcitrate cycle (module M00982, partly present)
Step 1: Oxaloacetate + Propanoyl-CoA <=> 2-Methylcitrate. 2-Methylcitrate + CoA <=> Propanoyl-CoA + Oxaloacetate + H2O (R00931, EC 2.3.3.5). Catalysed by 2-methylcitrate synthase: myaer102_40070.
Step 2: 2-Methylcitrate <=> 2-Methyl-trans-aconitate. Reaction R11263. No gene is listed for this step.
Step 3: 2-Methyl-trans-aconitate <=> (Z)-But-2-ene-1,2,3-tricarboxylate. Reaction R11264. No gene is listed for this step.
Step 4: (Z)-But-2-ene-1,2,3-tricarboxylate <=> (2S,3R)-3-Hydroxybutane-1,2,3-tricarboxylate. (2S,3R)-3-Hydroxybutane-1,2,3-tricarboxylate <=> (Z)-But-2-ene-1,2,3-tricarboxylate + H2O (R04425, EC 4.2.1.99). Catalysed by aconitate hydratase 2 / 2-methylisocitrate dehydratase: myaer102_33390.
Step 5: (2S,3R)-3-Hydroxybutane-1,2,3-tricarboxylate <=> Succinate. Reaction R00409. No gene is listed for this step.
Step 6: Succinate <=> Fumarate. Reaction R02164 (myaer102_28530, myaer102_47690, myaer102_19450), as in step 8 of module M00009.
Step 7: Fumarate <=> (S)-Malate. Reaction R01082 (myaer102_41490), as in step 9 of module M00009.
Step 8: (S)-Malate <=> Oxaloacetate. Reaction R00342 (myaer102_43880), as in step 2 of module M00168.

## Pantothenate biosynthesis, valine/L-aspartate => pantothenate (module M00119, partly present)
Step 1: L-Valine <=> 3-Methyl-2-oxobutanoic acid. Reaction R01214 (myaer102_13850), as in step 5 of module M00019.
Step 2: 3-Methyl-2-oxobutanoic acid <=> 2-Dehydropantoate. 5,10-Methylenetetrahydrofolate + 3-Methyl-2-oxobutanoic acid + H2O <=> Tetrahydrofolate + 2-Dehydropantoate (R01226, EC 2.1.2.11). Catalysed by 3-methyl-2-oxobutanoate hydroxymethyltransferase: panB (myaer102_27780).
Step 3: 2-Dehydropantoate <=> (R)-Pantoate. Reaction R02472. No gene is listed for this step.
Step 4: New starting compound: L-Aspartate <=> beta-Alanine. L-Aspartate <=> beta-Alanine + CO2 (R00489, EC 4.1.1.11, 4.1.1.15). Catalysed by aspartate 1-decarboxylase: panD (myaer102_12090); glutamate decarboxylase: myaer102_16340.
Step 5: (R)-Pantoate + beta-Alanine <=> Pantothenate. ATP + (R)-Pantoate + beta-Alanine <=> AMP + Diphosphate + Pantothenate (R02473, EC 6.3.2.1). Catalysed by pantoate ligase / CMP/dCMP kinase: panC (myaer102_26870).

## Proline metabolism (module M00972, partly present)
Step 1: L-Ornithine <=> L-Glutamate 5-semialdehyde. L-Ornithine + 2-Oxoglutarate <=> L-Glutamate 5-semialdehyde + L-Glutamate (R00667, EC 2.6.1.13). Catalysed by ornithine--oxo-acid transaminase: argD_1 (myaer102_07190).
Step 2: L-Glutamate 5-semialdehyde <=> (S)-1-Pyrroline-5-carboxylate. L-Glutamate 5-semialdehyde <=> (S)-1-Pyrroline-5-carboxylate + H2O (R03314). Non-enzymatic.
Step 3: (S)-1-Pyrroline-5-carboxylate <=> L-Proline. L-Proline + NAD+ <=> (S)-1-Pyrroline-5-carboxylate + NADH + H+ (R01248, EC 1.5.1.2). Catalysed by pyrroline-5-carboxylate reductase: proC. Alternatively: Reaction R01251 (proC), as in step 4 of module M00015.
Step 4: L-Proline <=> (S)-1-Pyrroline-5-carboxylate. Reaction R01253 (putA), as in step 1 of module M00970.

## Adenine ribonucleotide degradation, AMP => Urate (module M00958, partly present)
Step 1: AMP <=> IMP. Reaction R00181. No gene is listed for this step.
Step 2: IMP <=> Inosine. IMP + H2O <=> Inosine + Orthophosphate (R01126, EC 3.1.3.5). Catalysed by 5'/3'-nucleotidase: myaer102_23810.
Step 3: From the substrate of step 1: AMP <=> Adenosine. AMP + H2O <=> Adenosine + Orthophosphate (R00183, EC 3.1.3.5). Catalysed by 5'/3'-nucleotidase: myaer102_23810.
Step 4: Adenosine <=> Inosine. Adenosine + H2O <=> Inosine + Ammonia (R01560, EC 3.5.4.4). Catalysed by adenosine deaminase: myaer102_23630; purine-nucleoside/S-methyl-5'-thioadenosine phosphorylase / adenosine deaminase: myaer102_25650.
Step 5: Inosine <=> Hypoxanthine. Inosine + Orthophosphate <=> Hypoxanthine + alpha-D-Ribose 1-phosphate (R01863, EC 2.4.2.1). Catalysed by purine-nucleoside/S-methyl-5'-thioadenosine phosphorylase / adenosine deaminase: myaer102_25650.
Step 6: Hypoxanthine <=> Xanthine. Reaction R01768 or R01769. No gene is listed for this step.
Step 7: Xanthine <=> Urate. Reaction R02103 or R02107. No gene is listed for this step.

## Phenylalanine biosynthesis, chorismate => phenylpyruvate => phenylalanine (module M00024, partly present)
Step 1: Chorismate <=> Prephenate (R01715, EC 5.4.99.5). Catalysed by chorismate mutase: aroH (myaer102_52490).
Step 2: Prephenate <=> Phenylpyruvate. Prephenate <=> Phenylpyruvate + H2O + CO2 (R01373, EC 4.2.1.51). Catalysed by prephenate dehydratase: myaer102_22290.
Step 3: Phenylpyruvate <=> L-Phenylalanine. L-Phenylalanine + 2-Oxoglutarate <=> Phenylpyruvate + L-Glutamate (R00694, EC 2.6.1.1, 2.6.1.9). Catalysed by aspartate aminotransferase: aspC_2 (myaer102_10540); histidinol-phosphate aminotransferase: hisC_1.

## GABA (gamma-Aminobutyrate) shunt (module M00027, partly present)
Step 1: L-Glutamate <=> 4-Aminobutanoate. L-Glutamate <=> 4-Aminobutanoate + CO2 (R00261, EC 4.1.1.15). Catalysed by glutamate decarboxylase: myaer102_16340.
Step 2: 4-Aminobutanoate <=> Succinate semialdehyde. Reaction R01648 or R10178. No gene is listed for this step.
Step 3: Succinate semialdehyde <=> Succinate. Succinate semialdehyde + NAD+ + H2O <=> Succinate + NADH + H+ (R00713, EC 1.2.1.16). Catalysed by succinate-semialdehyde dehydrogenase / glutarate-semialdehyde dehydrogenase: myaer102_02100. Alternatively: Succinate semialdehyde + NADP+ + H2O <=> Succinate + NADPH + H+ (R00714, EC 1.2.1.16, 1.2.1.79). Catalysed by succinate-semialdehyde dehydrogenase / glutarate-semialdehyde dehydrogenase: myaer102_02100.

## Methionine degradation (module M00035, partly present)
Step 1: L-Methionine <=> S-Adenosyl-L-methionine. Reaction R00177 (myaer102_19730), as in step 1 of module M00034.
Step 2: S-Adenosyl-L-methionine <=> S-Adenosyl-L-homocysteine. S-Adenosyl-L-methionine + DNA cytosine <=> S-Adenosyl-L-homocysteine + 5-Methylcytosine in DNA (R04858, EC 2.1.1.37). Catalysed by DNA (cytosine-5)-methyltransferase 1: myaer102_04890, myaer102_05110, myaer102_09040, myaer102_09860, hhaI (myaer102_23020), ngoBI (myaer102_23080), myaer102_26450, myaer102_30910, myaer102_32000, myaer102_33110, myaer102_35760, myaer102_39490, myaer102_50600.
Step 3: S-Adenosyl-L-homocysteine <=> L-Homocysteine. S-Adenosyl-L-homocysteine + H2O <=> Adenosine + L-Homocysteine (R00192, EC 3.13.2.1). Catalysed by adenosylhomocysteinase: myaer102_23450.
Step 4: L-Serine + L-Homocysteine <=> L-Cystathionine. Reaction R01290. No gene is listed for this step.

## C1-unit interconversion, prokaryotes (module M00140, partly present)
Step 1: Tetrahydrofolate <=> 5,10-Methylenetetrahydrofolate. 5,10-Methylenetetrahydrofolate + Glycine + H2O <=> Tetrahydrofolate + L-Serine (R00945, EC 2.1.2.1). Catalysed by glycine hydroxymethyltransferase: glyA (myaer102_13600).
Step 2: 5,10-Methylenetetrahydrofolate <=> 5,10-Methenyltetrahydrofolate. 5,10-Methylenetetrahydrofolate + NADP+ <=> 5,10-Methenyltetrahydrofolate + NADPH (R01220, EC 1.5.1.5). Catalysed by methylenetetrahydrofolate dehydrogenase (NADP+) / methenyltetrahydrofolate cyclohydrolase: folD (myaer102_20360).
Step 3: 5,10-Methenyltetrahydrofolate <=> 10-Formyltetrahydrofolate. 5,10-Methenyltetrahydrofolate + H2O <=> 10-Formyltetrahydrofolate + H+ (R01655, EC 3.5.4.9). Catalysed by methylenetetrahydrofolate dehydrogenase (NADP+) / methenyltetrahydrofolate cyclohydrolase: folD.
Step 4: 10-Formyltetrahydrofolate <=> Tetrahydrofolate. Reaction R00943. No gene is listed for this step.

## C4-dicarboxylic acid cycle, phosphoenolpyruvate carboxykinase type (module M00170, partly present)
Step 1: Phosphoenolpyruvate <=> Oxaloacetate. Reaction R00345 (ppc), as in step 1 of module M00168.
Step 2: Oxaloacetate <=> L-Aspartate. L-Aspartate + 2-Oxoglutarate <=> Oxaloacetate + L-Glutamate (R00355, EC 2.6.1.1). Catalysed by aspartate aminotransferase: aspC_2.
Step 3: L-Aspartate <=> Oxaloacetate. Reaction R00355 (aspC_2), as in step 2 of module M00170.
Step 4: Oxaloacetate <=> Phosphoenolpyruvate. ATP + Oxaloacetate <=> ADP + Phosphoenolpyruvate + CO2 (R00341, EC 4.1.1.49). Catalysed by phosphoenolpyruvate carboxykinase (ATP): myaer102_40870.

## Isoleucine biosynthesis, pyruvate => 2-oxobutanoate (module M00535, partly present)
Step 1: Pyruvate <=> (R)-2-Methylmalate. Reaction R07399. No gene is listed for this step.
Step 2: (R)-2-Methylmalate <=> 2-Methylmaleate. (R)-2-Methylmalate <=> 2-Methylmaleate + H2O (R03896, EC 4.2.1.35). Catalysed by 3-isopropylmalate/(R)-2-methylmalate dehydratase large subunit: leuC; 3-isopropylmalate/(R)-2-methylmalate dehydratase small subunit: leuD.
Step 3: 2-Methylmaleate <=> D-erythro-3-Methylmalate. 2-Methylmaleate + H2O <=> D-erythro-3-Methylmalate (R03898, EC 4.2.1.35). Catalysed by 3-isopropylmalate/(R)-2-methylmalate dehydratase large subunit: leuC; 3-isopropylmalate/(R)-2-methylmalate dehydratase small subunit: leuD.
Step 4: D-erythro-3-Methylmalate <=> 2-Oxobutanoate. 2-Oxobutanoate + CO2 + NADH + H+ <=> D-erythro-3-Methylmalate + NAD+ (R00994, EC 1.1.1.85). Catalysed by 3-isopropylmalate dehydrogenase: leuB_1.

## Thiamine salvage pathway, HMP/HET => TMP (module M00899, partly present)
Step 1: 5-(2-Hydroxyethyl)-4-methylthiazole <=> 4-Methyl-5-(2-phosphooxyethyl)thiazole. Reaction R04448. No gene is listed for this step.
Step 2: New starting compound: 4-Amino-5-hydroxymethyl-2-methylpyrimidine <=> 4-Amino-2-methyl-5-(phosphooxymethyl)pyrimidine. ATP + 4-Amino-5-hydroxymethyl-2-methylpyrimidine <=> ADP + 4-Amino-2-methyl-5-(phosphooxymethyl)pyrimidine (R03471, EC 2.7.1.49). Catalysed by hydroxymethylpyrimidine/phosphomethylpyrimidine kinase: myaer102_03120.
Step 3: 4-Amino-2-methyl-5-(phosphooxymethyl)pyrimidine <=> 4-Amino-5-hydroxymethyl-2-methylpyrimidine diphosphate. Reaction R04509 (myaer102_03120), as in step 7 of module M00127.
Step 4: 4-Amino-5-hydroxymethyl-2-methylpyrimidine diphosphate + 4-Methyl-5-(2-phosphooxyethyl)thiazole <=> Thiamin monophosphate. 4-Amino-5-hydroxymethyl-2-methylpyrimidine diphosphate + 4-Methyl-5-(2-phosphooxyethyl)thiazole <=> Diphosphate + Thiamin monophosphate (R03223, EC 2.5.1.3). Catalysed by thiamine-phosphate pyrophosphorylase: thiE.

## Acylglycerol degradation (module M00098, partly present)
Step 1: Triacylglycerol <=> 1,2-Diacyl-sn-glycerol. Triacylglycerol + H2O <=> 1,2-Diacyl-sn-glycerol + Fatty acid (R02250, EC 3.1.1.3). Catalysed by triacylglycerol lipase: myaer102_42480.
Step 2: 1,2-Diacyl-sn-glycerol <=> 1-Acylglycerol. 1,2-Diacyl-sn-glycerol + H2O <=> 1-Acylglycerol + Fatty acid (R02687, EC 3.1.1.3). Catalysed by triacylglycerol lipase: myaer102_42480.
Step 3: 1-Acylglycerol <=> Glycerol. Reaction R01351. No gene is listed for this step.

## Triacylglycerol biosynthesis (module M00089, partly present)
Step 1: sn-Glycerol 3-phosphate <=> 1-Acyl-sn-glycerol 3-phosphate. Reaction R00851. No gene is listed for this step.
Step 2: 1-Acyl-sn-glycerol 3-phosphate <=> Phosphatidate. Phosphatidate + CoA <=> 1-Acyl-sn-glycerol 3-phosphate + Acyl-CoA (R02241, EC 2.3.1.51). Catalysed by 1-acyl-sn-glycerol-3-phosphate acyltransferase: myaer102_10420.
Step 3: Phosphatidate <=> 1,2-Diacyl-sn-glycerol. Reaction R02239. No gene is listed for this step.
Step 4: 1,2-Diacyl-sn-glycerol <=> Triacylglycerol. Triacylglycerol + CoA <=> 1,2-Diacyl-sn-glycerol + Acyl-CoA (R02251, EC 2.3.1.20). Catalysed by diacylglycerol/phytol O-acyltransferase: myaer102_09150.

## Phosphatidylethanolamine (PE) biosynthesis, PA => PS => PE (module M00093, partly present)
Step 1: Phosphatidate <=> CDP-diacylglycerol. CTP + Phosphatidate <=> Diphosphate + CDP-diacylglycerol (R01799, EC 2.7.7.41). Catalysed by phosphatidate cytidylyltransferase: cdsA (myaer102_27720).
Step 2: CDP-diacylglycerol <=> Phosphatidylserine. Reaction R01800. No gene is listed for this step.
Step 3: Phosphatidylserine <=> Phosphatidylethanolamine. Phosphatidylserine <=> Phosphatidylethanolamine + CO2 (R02055, EC 4.1.1.65). Catalysed by phosphatidylserine decarboxylase: myaer102_24830.

## Glycogen degradation, glycogen => glucose-6P (module M00855, partly present)
Step 1: Starch <=> D-Glucose 1-phosphate. Starch + Orthophosphate <=> Amylose + D-Glucose 1-phosphate (R02111, EC 2.4.1.1). Catalysed by glycogen phosphorylase: myaer102_39580, myaer102_53280; 4-alpha-glucanotransferase: myaer102_26690.
Step 2: D-Glucose 1-phosphate <=> D-Glucose 6-phosphate (R08639, EC 5.4.2.2). Catalysed by phosphoglucomutase: myaer102_25080.

## Guanine ribonucleotide degradation, GMP => Urate (module M00959, partly present)
Step 1: GMP <=> Guanosine. GMP + H2O <=> Guanosine + Orthophosphate (R01227, EC 3.1.3.5). Catalysed by 5'/3'-nucleotidase: myaer102_23810.
Step 2: Guanosine <=> Guanine. Guanosine + Orthophosphate <=> Guanine + alpha-D-Ribose 1-phosphate (R02147, EC 2.4.2.1). Catalysed by purine-nucleoside/S-methyl-5'-thioadenosine phosphorylase / adenosine deaminase: myaer102_25650.
Step 3: Guanine <=> Xanthine. Reaction R01676. No gene is listed for this step.
Step 4: Xanthine <=> Urate. Reaction R02103 or R02107. No gene is listed for this step.

## UDP-Xyl/L-Ara biosynthesis, UDP-Glc => UDP-Xyl => UDP-L-Ala (module M00997, partly present)
Step 1: UDP-glucose <=> UDP-glucuronate. UDP-glucose + H2O + 2 NAD+ <=> UDP-glucuronate + 2 NADH + 2 H+ (R00286, EC 1.1.1.22). Catalysed by UDPglucose 6-dehydrogenase: myaer102_51410.
Step 2: UDP-glucuronate <=> UDP-D-xylose. UDP-glucuronate <=> UDP-D-xylose + CO2 (R01384, EC 4.1.1.35). Catalysed by UDP-glucuronate decarboxylase: myaer102_45200, rfbB_2 (myaer102_51400).
Step 3: UDP-D-xylose <=> UDP-L-arabinose. Reaction R01473. No gene is listed for this step.

## Sulfoquinovosyldiacylglycerol (SQDG) biosynthesis, glucose-1P => SQDG (module M01048, partly present)
Step 1: D-Glucose 1-phosphate <=> UDP-glucose. Reaction R00289. No gene is listed for this step.
Step 2: UDP-glucose <=> UDP-6-sulfoquinovose. UDP-glucose + Sulfite <=> UDP-6-sulfoquinovose + H2O (R05775, EC 3.13.1.1). Catalysed by UDP-sulfoquinovose synthase: myaer102_22510.
Step 3: UDP-6-sulfoquinovose + 1,2-Diacyl-sn-glycerol <=> Sulfoquinovosyldiacylglycerol. UDP-6-sulfoquinovose + 1,2-Diacyl-sn-glycerol <=> Sulfoquinovosyldiacylglycerol + UDP (R06867). Catalysed by sulfoquinovosyltransferase: sqdX (myaer102_41680).

## Further reactions
- 3-Oxohexanoyl-CoA <=> Butanoyl-CoA + Acetyl-CoA. Acetyl-CoA + Butanoyl-CoA <=> CoA + 3-Oxohexanoyl-CoA (R01177, EC 2.3.1.9). Catalysed by acetyl-CoA C-acetyltransferase: phaA (myaer102_23300).
- Acetoacetyl-CoA <=> Acetyl-CoA. 2 Acetyl-CoA <=> CoA + Acetoacetyl-CoA (R00238, EC 2.3.1.9). Catalysed by acetyl-CoA C-acetyltransferase: phaA.
- trans,trans-Farnesyl diphosphate <=> Presqualene diphosphate. 2 trans,trans-Farnesyl diphosphate <=> Diphosphate + Presqualene diphosphate (R00702, EC 2.5.1.21). Catalysed by farnesyl-diphosphate farnesyltransferase: myaer102_08850.
- Presqualene diphosphate <=> Squalene. Presqualene diphosphate + NADPH + H+ <=> Diphosphate + Squalene + NADP+ (R02872, EC 2.5.1.21). Catalysed by farnesyl-diphosphate farnesyltransferase: myaer102_08850.
- Acetaldehyde <=> Acetyl-CoA. Acetaldehyde + CoA + NAD+ <=> Acetyl-CoA + NADH + H+ (R00228, EC 1.2.1.10). Catalysed by acetaldehyde dehydrogenase / alcohol dehydrogenase: myaer102_22590.
- Pyruvate <=> Phosphoenolpyruvate. ATP + Pyruvate + H2O <=> AMP + Phosphoenolpyruvate + Orthophosphate (R00199, EC 2.7.9.2). Catalysed by pyruvate, water dikinase: myaer102_37700, myaer102_50900.
- Acetoacetyl-CoA <=> (R)-3-Hydroxybutanoyl-CoA. (R)-3-Hydroxybutanoyl-CoA + NADP+ <=> Acetoacetyl-CoA + NADPH + H+ (R01977, EC 1.1.1.36). Catalysed by acetoacetyl-CoA reductase: phaB (myaer102_23290).
- 2-Oxoglutarate <=> L-Glutamate. L-Glutamate + NADP+ + H2O <=> 2-Oxoglutarate + Ammonia + NADPH + H+ (R00248, EC 1.4.1.13, 1.4.1.4). Catalysed by glutamate dehydrogenase (NADP+): gdhA (myaer102_42740); glutamate synthase (NADPH) small chain: gltD (myaer102_48700).
- trans-Anhydromevalonate 5-phosphate <=> Isopentenyl phosphate. trans-Anhydromevalonate 5-phosphate <=> Isopentenyl phosphate + CO2 (R12895, EC 4.1.1.126). Catalysed by flavin prenyltransferase: ubiX (myaer102_21450).
- (5S,6S)-6-Amino-5-hydroxycyclohexa-1,3-diene-1-carboxylate <=> (1R,6S)-6-Amino-5-oxocyclohex-2-ene-1-carboxylate (R09707, EC 5.3.3.17). Catalysed by trans-2,3-dihydro-3-hydroxyanthranilate isomerase: myaer102_47300.
- Dolichyl phosphate D-mannose + [Protein]-L-serine <=> (Man)1 (Ser/Thr)1. Dolichyl phosphate D-mannose + [Protein]-L-serine <=> Dolichyl phosphate + G13027 (R07620, EC 2.4.1.109). Catalysed by dolichyl-phosphate-mannose-protein mannosyltransferase: myaer102_01320.
- 5-Oxopentanoate <=> Glutarate. 5-Oxopentanoate + NAD+ + H2O <=> Glutarate + NADH + H+ (R02401, EC 1.2.1.20). Catalysed by succinate-semialdehyde dehydrogenase / glutarate-semialdehyde dehydrogenase: myaer102_02100.
- UDP-N-acetyl-alpha-D-glucosamine <=> UDP-3-O-(3-hydroxytetradecanoyl)-N-acetylglucosamine. (3R)-3-Hydroxytetradecanoyl-[acyl-carrier protein] + UDP-N-acetyl-alpha-D-glucosamine <=> Acyl-carrier protein + UDP-3-O-(3-hydroxytetradecanoyl)-N-acetylglucosamine (R04567, EC 2.3.1.129). Catalysed by UDP-N-acetylglucosamine acyltransferase: myaer102_13740.
- UDP-3-O-(3-hydroxytetradecanoyl)-N-acetylglucosamine <=> UDP-3-O-(3-hydroxytetradecanoyl)-D-glucosamine. UDP-3-O-(3-hydroxytetradecanoyl)-N-acetylglucosamine + H2O <=> UDP-3-O-(3-hydroxytetradecanoyl)-D-glucosamine + Acetate (R04587, EC 3.5.1.108). Catalysed by UDP-3-O-[3-hydroxymyristoyl] N-acetylglucosamine deacetylase: myaer102_13920.
- UDP-3-O-(3-hydroxytetradecanoyl)-D-glucosamine <=> UDP-2,3-bis(3-hydroxytetradecanoyl)glucosamine. UDP-3-O-(3-hydroxytetradecanoyl)-D-glucosamine + (3R)-3-Hydroxytetradecanoyl-[acyl-carrier protein] <=> UDP-2,3-bis(3-hydroxytetradecanoyl)glucosamine + Acyl-carrier protein (R04550, EC 2.3.1.191). Catalysed by UDP-3-O-[3-hydroxymyristoyl] glucosamine N-acyltransferase: myaer102_48530.
- UDP-2,3-bis(3-hydroxytetradecanoyl)glucosamine + Lipid X <=> Lipid A disaccharide. UDP-2,3-bis(3-hydroxytetradecanoyl)glucosamine + Lipid X <=> UDP + Lipid A disaccharide (R04606, EC 2.4.1.182). Catalysed by lipid-A-disaccharide synthase: myaer102_13750.
- D-Ribulose 1,5-bisphosphate <=> 2-Phosphoglycolate + 3-Phospho-D-glycerate. D-Ribulose 1,5-bisphosphate + Oxygen <=> 3-Phospho-D-glycerate + 2-Phosphoglycolate (R03140, EC 4.1.1.39). Catalysed by ribulose-bisphosphate carboxylase large chain: rbcL; ribulose-bisphosphate carboxylase small chain: rbcS.
- 2-Phosphoglycolate <=> Glycolate. 2-Phosphoglycolate + H2O <=> Glycolate + Orthophosphate (R01334, EC 3.1.3.18). Catalysed by phosphoglycolate phosphatase: myaer102_23700, myaer102_33370.
- Glycolate + Oxygen <=> Glyoxylate + Hydrogen peroxide (R00475, EC 1.1.3.15). Catalysed by glycolate dehydrogenase FAD-linked subunit: glcD (myaer102_25320); glycolate dehydrogenase FAD-binding subunit: glcE (myaer102_18440); glycolate dehydrogenase iron-sulfur subunit: glcF (myaer102_18430).
- D-Glycerate <=> 3-Phospho-D-glycerate. ATP + D-Glycerate <=> ADP + 3-Phospho-D-glycerate (R01514, EC 2.7.1.31). Catalysed by D-glycerate 3-kinase: myaer102_53610.
- Uridine <=> alpha-D-Ribose 1-phosphate. Uridine + Orthophosphate <=> Uracil + alpha-D-Ribose 1-phosphate (R01876, EC 2.4.2.3). Catalysed by uridine phosphorylase: myaer102_49780.
- (GlcN)1 (Ino(acyl)-P)1 (Man)2 (EtN)1 (P)1 <=> (GlcN)1 (Ino(acyl)-P)1 (Man)3 (EtN)1 (P)1. Dolichyl phosphate D-mannose + G00148 <=> Dolichyl phosphate + G00149 (R05922, EC 2.4.1.-). Catalysed by GPI mannosyltransferase 3: myaer102_16430.
- Chorismate <=> 4-Hydroxybenzoate. 4-Hydroxybenzoate + Pyruvate <=> Chorismate (R01302, EC 4.1.3.40). Catalysed by chorismate lyase: myaer102_43290.
- 4-Hydroxybenzoate + all-trans-Polyprenyl diphosphate <=> 4-Hydroxy-3-polyprenylbenzoate. all-trans-Polyprenyl diphosphate + 4-Hydroxybenzoate <=> 4-Hydroxy-3-polyprenylbenzoate + Diphosphate (R05000, EC 2.5.1.39). Catalysed by 4-hydroxybenzoate polyprenyltransferase: myaer102_41270.
- 4-Hydroxy-3-polyprenylbenzoate <=> 2-Polyprenylphenol. 2-Polyprenylphenol + CO2 <=> 4-Hydroxy-3-polyprenylbenzoate (R04985, EC 4.1.1.98). Catalysed by 4-hydroxy-3-polyprenylbenzoate decarboxylase: myaer102_45840; flavin prenyltransferase: ubiX.
- 2-Polyprenyl-6-methoxyphenol <=> 2-Methoxy-6-all-trans-polyprenyl-1,4-benzoquinol. 2-Polyprenyl-6-methoxyphenol + Oxygen <=> 2-Methoxy-6-all-trans-polyprenyl-1,4-benzoquinol + H2O (R12658, EC 1.14.13.-). Catalysed by 2-octaprenyl-6-methoxyphenol hydroxylase: myaer102_01580.
- N-Succinyl-2-L-amino-6-oxoheptanedioate <=> N-Succinyl-LL-2,6-diaminoheptanedioate. N-Succinyl-LL-2,6-diaminoheptanedioate + 2-Oxoglutarate <=> N-Succinyl-2-L-amino-6-oxoheptanedioate + L-Glutamate (R04475, EC 2.6.1.17). Catalysed by acetylornithine/N-succinyldiaminopimelate aminotransferase: argD_2.
- Coproporphyrin III <=> Fe-coproporphyrin III. Fe-coproporphyrin III + 2 H+ <=> Coproporphyrin III + Fe2+ (R11329, EC 4.99.1.9). Catalysed by protoporphyrin/coproporphyrin ferrochelatase: hemH_1, hemH_2.
- 3-Methoxy-4-hydroxy-5-polyprenylbenzoate <=> 2-Polyprenyl-6-methoxyphenol. 3-Methoxy-4-hydroxy-5-polyprenylbenzoate <=> 2-Polyprenyl-6-methoxyphenol + CO2 (R08772, EC 4.1.1.130). Catalysed by 4-hydroxy-3-methoxy-5-polyprenylbenzoate decarboxylase: myaer102_30320.
- L-Leucine <=> 4-Methyl-2-oxopentanoate. L-Leucine + 2-Oxoglutarate <=> 4-Methyl-2-oxopentanoate + L-Glutamate (R01090, EC 2.6.1.42). Catalysed by branched-chain amino acid aminotransferase: myaer102_13850.
- Isopenicillin N <=> Penicillin N (R04147, EC 5.1.1.17). Catalysed by isopenicillin-N epimerase: myaer102_25690.
- Anthraniloyl-CoA <=> 2-Methylquinolin-4-ol. Anthraniloyl-CoA + 2 Malonyl-CoA <=> 2-Methylquinolin-4-ol + 3 CO2 + 3 CoA (R12049, EC 2.3.1.-). Catalysed by acyl carrier protein: acpP (myaer102_48730).
- Indoleglycerol phosphate <=> Indole. Indoleglycerol phosphate <=> Indole + D-Glyceraldehyde 3-phosphate (R02340, EC 4.2.1.20). Catalysed by tryptophan synthase alpha chain: trpA; tryptophan synthase beta chain: trpB.
- Acetate <=> Acetyl-CoA. ATP + Acetate + CoA <=> AMP + Diphosphate + Acetyl-CoA (R00235, EC 6.2.1.1). Catalysed by acetyl-CoA synthetase: myaer102_31490.
- 5,10-Methylenetetrahydrofolate <=> 5-Methyltetrahydrofolate. 5-Methyltetrahydrofolate + NAD+ <=> 5,10-Methylenetetrahydrofolate + NADH + H+ (R07168, EC 1.5.1.54). Catalysed by methylenetetrahydrofolate reductase (NADH): myaer102_13990.
- 3-Amino-2-oxopropyl phosphate <=> Pyridoxine phosphate. 3-Amino-2-oxopropyl phosphate + 1-Deoxy-D-xylulose 5-phosphate <=> Pyridoxine phosphate + Orthophosphate + 2 H2O (R05838, EC 2.6.99.2). Catalysed by pyridoxine 5-phosphate synthase: pdxJ (myaer102_00960).
- Pyridoxine phosphate <=> Pyridoxal phosphate. Pyridoxine phosphate + Oxygen <=> Hydrogen peroxide + Pyridoxal phosphate (R00278, EC 1.4.3.5). Catalysed by pyridoxamine 5'-phosphate oxidase: pdxH (myaer102_29980).
- Prephenate <=> 3-[(4R)-4-Hydroxycyclohexa-1,5-dien-1-yl]-2-oxopropanoate. Prephenate <=> 3-[(4R)-4-Hydroxycyclohexa-1,5-dien-1-yl]-2-oxopropanoate + CO2 (R10934, EC 4.1.1.100). Catalysed by prephenate decarboxylase: myaer102_28820.
- 3-[(4R)-4-Hydroxycyclohexa-1,5-dien-1-yl]-2-oxopropanoate <=> 3-[(1E,4R)-4-Hydroxycyclohex-2-en-1-ylidene]-2-oxopropanoate (R11065, EC 5.3.3.19). Catalysed by 3-[(4R)-4-hydroxycyclohexa-1,5-dien-1-yl]-2-oxopropanoate isomerase: myaer102_28810.
- Thiamin monophosphate <=> Thiamine. Thiamin monophosphate + H2O <=> Thiamine + Orthophosphate (R02135, EC 3.1.3.100). Catalysed by ribosome biogenesis GTPase / thiamine phosphate phosphatase: myaer102_22670.
- 2-trans,6-trans-Farnesal <=> Farnesoic acid. 2-trans,6-trans-Farnesal + NAD+ + H2O <=> Farnesoic acid + NADH + H+ (R08146, EC 1.2.1.3). Catalysed by aldehyde dehydrogenase (NAD+): myaer102_37070.
- 5-Amino-6-(1-D-ribitylamino)uracil <=> 5-Amino-5-(4-hydroxybenzyl)-6-(D-ribitylimino)-5,6-dihydrouracil. 5-Amino-6-(1-D-ribitylamino)uracil + L-Tyrosine + S-Adenosyl-L-methionine <=> 5-Amino-5-(4-hydroxybenzyl)-6-(D-ribitylimino)-5,6-dihydrouracil + Iminoglycine + L-Methionine + 5'-Deoxyadenosine (R12161, EC 2.5.1.147). Catalysed by 5-amino-6-(D-ribitylamino)uracil---L-tyrosine 4-hydroxyphenyl transferase: myaer102_18520.
- 5-Amino-5-(4-hydroxybenzyl)-6-(D-ribitylimino)-5,6-dihydrouracil <=> 7,8-Didemethyl-8-hydroxy-5-deazariboflavin. 5-Amino-5-(4-hydroxybenzyl)-6-(D-ribitylimino)-5,6-dihydrouracil + S-Adenosyl-L-methionine <=> 7,8-Didemethyl-8-hydroxy-5-deazariboflavin + Ammonia + L-Methionine + 5'-Deoxyadenosine (R12162, EC 4.3.1.32). Catalysed by 7,8-didemethyl-8-hydroxy-5-deazariboflavin synthase: myaer102_40200.
- 7,8-Diaminononanoate <=> Dethiobiotin. ATP + 7,8-Diaminononanoate + CO2 <=> ADP + Orthophosphate + Dethiobiotin (R03182, EC 6.3.3.3). Catalysed by dethiobiotin synthetase: myaer102_23870.
- Starch <=> Maltodextrin. Starch + n H2O <=> (n+1) Maltodextrin (R11261, EC 3.2.1.68). Catalysed by isoamylase: myaer102_10310, myaer102_52620.
- L-Threonine <=> 2-Oxobutanoate. L-Threonine <=> 2-Oxobutanoate + Ammonia (R00996, EC 4.3.1.19). Catalysed by threonine dehydratase: ilvA (myaer102_06280).
- 7,8-Dihydroneopterin 3'-triphosphate <=> 6-Pyruvoyltetrahydropterin. 7,8-Dihydroneopterin 3'-triphosphate <=> 6-Pyruvoyltetrahydropterin + Triphosphate (R04286, EC 4.2.3.12). Catalysed by 6-pyruvoyltetrahydropterin/6-carboxytetrahydropterin synthase: myaer102_46140.
- (2R)-O-Phospho-3-sulfolactate <=> (2R)-3-Sulfolactate. (2R)-O-Phospho-3-sulfolactate + H2O <=> (2R)-3-Sulfolactate + Orthophosphate (R05789, EC 3.1.3.71). Catalysed by 2-phosphosulfolactate phosphatase: myaer102_49580.
- (2R)-3-Sulfolactate <=> 3-Sulfopyruvate. (2R)-3-Sulfolactate + NAD+ <=> 3-Sulfopyruvate + NADH + H+ (R07136, EC 1.1.1.37). Catalysed by malate dehydrogenase: myaer102_43880.
- Sedoheptulose 7-phosphate <=> D-glycero-beta-D-manno-Heptose 7-phosphate (R05645, EC 5.3.1.28). Catalysed by D-sedoheptulose 7-phosphate isomerase: myaer102_27920.
- D-glycero-beta-D-manno-Heptose 1,7-bisphosphate <=> D-glycero-beta-D-manno-Heptose 1-phosphate. D-glycero-beta-D-manno-Heptose 1,7-bisphosphate + H2O <=> D-glycero-beta-D-manno-Heptose 1-phosphate + Orthophosphate (R05647, EC 3.1.3.82). Catalysed by D-glycero-D-manno-heptose 1,7-bisphosphate phosphatase: myaer102_27930.
- L-Tyrosine <=> 3-(4-Hydroxyphenyl)pyruvate. L-Tyrosine + 2-Oxoglutarate <=> 3-(4-Hydroxyphenyl)pyruvate + L-Glutamate (R00734, EC 2.6.1.1, 2.6.1.9). Catalysed by aspartate aminotransferase: aspC_2; histidinol-phosphate aminotransferase: hisC_1.
- 3-(4-Hydroxyphenyl)pyruvate <=> Homogentisate. 3-(4-Hydroxyphenyl)pyruvate + Oxygen <=> Homogentisate + CO2 (R02521, EC 1.13.11.27). Catalysed by 4-hydroxyphenylpyruvate dioxygenase: myaer102_50750.
- L-Serine <=> Pyruvate. L-Serine <=> Pyruvate + Ammonia (R00220, EC 4.3.1.19). Catalysed by threonine dehydratase: ilvA.
- 3-Aminopropanal <=> beta-Alanine. 3-Aminopropanal + NAD+ + H2O <=> beta-Alanine + NADH + H+ (R00904, EC 1.2.1.3). Catalysed by aldehyde dehydrogenase (NAD+): myaer102_37070.
- L-Histidine <=> Hercynine. L-Histidine + 3 S-Adenosyl-L-methionine + H+ <=> Hercynine + 3 S-Adenosyl-L-homocysteine (R01169, EC 2.1.1.44). Catalysed by L-histidine Nalpha-methyltransferase: myaer102_16740.
- Decaprenol phosphate + UDP-N-acetyl-D-glucosamine <=> GlcNAc-pyrophosphoryldecaprenol. UDP-N-acetyl-D-glucosamine + Decaprenol phosphate <=> UMP + GlcNAc-pyrophosphoryldecaprenol (R12075, EC 2.7.8.35). Catalysed by UDP-GlcNAc:undecaprenyl-phosphate/decaprenyl-phosphate GlcNAc-1-phosphate transferase: myaer102_13590.
- 1D-myo-Inositol 3-phosphate <=> myo-Inositol. 1D-myo-Inositol 3-phosphate + H2O <=> myo-Inositol + Orthophosphate (R01187, EC 3.1.3.25). Catalysed by myo-inositol-1(or 4)-monophosphatase: myaer102_16030, myaer102_41130.
- N4-Acetylaminobutanal <=> 4-Acetamidobutanoate. N4-Acetylaminobutanal + NAD+ + H2O <=> 4-Acetamidobutanoate + NADH + H+ (R05050, EC 1.2.1.3). Catalysed by aldehyde dehydrogenase (NAD+): myaer102_37070.
- UDP-alpha-D-galactose <=> UDP-glucose. UDP-glucose <=> UDP-alpha-D-galactose (R00291, EC 5.1.3.2). Catalysed by UDP-glucose 4-epimerase: myaer102_31750, myaer102_34510.
- 2,5-Dioxopentanoate <=> 2-Oxoglutarate. 2,5-Dioxopentanoate + NADP+ + H2O <=> 2-Oxoglutarate + NADPH + H+ (R00264, EC 1.2.1.3). Catalysed by aldehyde dehydrogenase (NAD+): myaer102_37070.
- 1,6-Anhydro-N-acetyl-beta-muramate <=> N-Acetylmuramic acid 6-phosphate. ATP + 1,6-Anhydro-N-acetyl-beta-muramate + H2O <=> ADP + N-Acetylmuramic acid 6-phosphate (R12755, EC 2.7.1.170). Catalysed by anhydro-N-acetylmuramic acid kinase: myaer102_17020.
- 3-Phospho-D-glycerate <=> 3-Phosphonooxypyruvate. 3-Phospho-D-glycerate + NAD+ <=> 3-Phosphonooxypyruvate + NADH + H+ (R01513, EC 1.1.1.95). Catalysed by D-3-phosphoglycerate dehydrogenase / 2-oxoglutarate reductase: serA (myaer102_23840).
- L-Arogenate <=> L-Tyrosine. L-Arogenate + NADP+ <=> L-Tyrosine + CO2 + NADPH + H+ (R00733, EC 1.3.1.78). Catalysed by arogenate dehydrogenase (NADP+): myaer102_27660.
- alpha-D-Glucose 6-phosphate <=> D-Glucose 1-phosphate. D-Glucose 1-phosphate <=> alpha-D-Glucose 6-phosphate (R00959, EC 5.4.2.2). Catalysed by phosphoglucomutase: myaer102_25080.
- L-Ornithine <=> D-Ornithine (R00672, EC 5.1.1.12). Catalysed by ornithine racemase: myaer102_36170.
